chorismate biosynthesis from 3-dehydroquinate in Hoylesella buccalis ATCC 35310
Subsystem of Generated by homology with MetaCyc database (JunGeng/Microbiota-D3), a genome-scale metabolic model of Hoylesella buccalis ATCC 35310. It holds 4 reactions and 4 genes.

- 3-dehydroquinate ⇌ 3-dehydroshikimate + H2O in the system. 3-dehydroquinate dehydratase (EC 4.2.1.10), encoded by WP_004350657.1.
- 3-dehydroshikimate + NADPH + H+ → NADP+ + shikimate in the system. shikimate 5-dehydrogenase;shikimate dehydrogenase (EC 1.1.1.25), encoded by WP_040562522.1.
- phosphoenolpyruvate + shikimate 3-phosphate ⇌ 5-enolpyruvoyl-shikimate 3-phosphate + phosphate in the system. 5-enolpyruvoylshikimate-3-phosphate synthase;3-phosphoshikimate 1-carboxyvinyltransferase (EC 2.5.1.19), encoded by WP_004350536.1.
- 5-enolpyruvoyl-shikimate 3-phosphate → chorismate + phosphate in the system. chorismate synthase (EC 4.2.3.5), encoded by WP_040562211.1.

Genes: WP_040562211.1, WP_004350657.1, WP_004350536.1, WP_040562522.1